Lysine biosynthesis in Shewanella baltica
Subsystem of Shewanella_baltica_S30_bc25_testmultiplegenomes (TheMEMOLab/SalmonMicrobialGenomeAtlas_SMGA), a genome-scale metabolic model of Shewanella baltica. It holds 11 reactions and 8 genes.
The model file names no subsystems; reactions are grouped by the subsystem or pathway that their identifiers have in BiGG, VMH, KEGG or MetaCyc, so a group may be only a fragment of its pathway.

reaction | equation | compartment | EC | gene rule | PMID
N Succinyl LL 2 6 diaminoheptanedioate amidohydrolase | H2O + N-Succinyl-LL-2,6-diaminoheptanedioate ⇌ Succinate + LL-2,6-Diaminoheptanedioate | cytosol | 3.5.1.18 | Shewanella_baltica_S30_bc25__testmultiplegenomes.RAST.CDS.2399 | -
LL 2 6 Diaminoheptanedioate 2 epimerase | LL-2,6-Diaminoheptanedioate ⇌ 26dap_M | cytosol | 5.1.1.7 | Shewanella_baltica_S30_bc25__testmultiplegenomes.RAST.CDS.393 | -
meso 2 6 diaminoheptanedioate carboxy lyase L lysine forming | H+ + 26dap_M → CO2 + L-Lysine | cytosol | 4.1.1.20 | Shewanella_baltica_S30_bc25__testmultiplegenomes.RAST.CDS.392 | -
UDP N acetylmuramoyl L alanyl D glutamate L meso 2 6 diaminoheptanedioate gamma ligase ADP forming | ATP + 26dap_M + UDP-N-acetylmuramoyl-L-alanyl-D-glutamate → H+ + ADP + Phosphate + UDP-N-acetylmuramoyl-L-alanyl-D-gamma-glutamyl-meso-2,6-diaminopimelate | cytosol | 6.3.2.13 | Shewanella_baltica_S30_bc25__testmultiplegenomes.RAST.CDS.4177 | -
UDP N acetylmuramoyl L alanyl D glutamyl meso 2 6 diaminoheptanedioate D alanyl D alanine ligaseADP forming | ATP + D-Alanyl-D-alanine + UDP-N-acetylmuramoyl-L-alanyl-D-gamma-glutamyl-meso-2,6-diaminopimelate → H+ + ADP + Phosphate + UDP-N-acetylmuramoyl-L-alanyl-D-glutamyl-meso-2,6-diaminopimeloyl-D-alanyl-D-alanine | cytosol | 6.3.2.10, 6.3.2.15 | Shewanella_baltica_S30_bc25__testmultiplegenomes.RAST.CDS.4176 | -
R04336 | l2a6o → H2O + H+ + 2,3,4,5-Tetrahydrodipicolinate | cytosol | 3.5.99.- | unknown gene | -
2 3 4 5 Tetrahydrodipicolinate NADP plus oxidoreductase | Nicotinamide adenine dinucleotide phosphate + 2,3,4,5-Tetrahydrodipicolinate ⇌ H+ + Nicotinamide adenine dinucleotide phosphate - reduced + 2,3-Dihydrodipicolinate | cytosol | 1.3.1.26 | Shewanella_baltica_S30_bc25__testmultiplegenomes.RAST.CDS.1012 | -
2 3 4 5 tetrahydrodipicolinate NAD plus 4 oxidoreductase | H2O + Nicotinamide adenine dinucleotide + 2,3,4,5-Tetrahydrodipicolinate ⇌ H+ + Nicotinamide adenine dinucleotide - reduced + 2,3-Dihydrodipicolinate | cytosol | 1.17.1.8 | Shewanella_baltica_S30_bc25__testmultiplegenomes.RAST.CDS.1012 | -
2 3 4 5 tetrahydrodipicolinate NADP plus 4 oxidoreductase | H2O + Nicotinamide adenine dinucleotide phosphate + 2,3,4,5-Tetrahydrodipicolinate ⇌ H+ + Nicotinamide adenine dinucleotide phosphate - reduced + 2,3-Dihydrodipicolinate | cytosol | - | Shewanella_baltica_S30_bc25__testmultiplegenomes.RAST.CDS.1012 | -
L aspartate 4 semialdehyde hydro lyase adding pyruvate and cyclizing 2S 4S 4 hydroxy 2 3 4 5 tetrahydrodipicolinate forming | Pyruvate + L-Aspartate 4-semialdehyde ⇌ H2O + H+ + 2,3-Dihydrodipicolinate | cytosol | 4.3.3.7 | Shewanella_baltica_S30_bc25__testmultiplegenomes.RAST.CDS.1819 | -
Succinyl CoA 2 3 4 5 tetrahydropyridine 2 6 dicarboxylate N succinyltransferase | H2O + Succinyl-CoA + 2,3,4,5-Tetrahydrodipicolinate → Coenzyme A + N-Succinyl-2-L-amino-6-oxoheptanedioate | cytosol | 2.3.1.117 | Shewanella_baltica_S30_bc25__testmultiplegenomes.RAST.CDS.3075 | -